One subsystem of Model Exported from COBRA Toolbox (emilpaulitz/PCM), a genome-scale metabolic model of an organism or community that the file does not name: 5926 reactions and 125 genes (part 90 of 225).

2801. photosystem II, EC 1.10.3.9
   2 H2O, water [chloroplast] + 4 H+, proton [chloroplast] + 4 Photon [chloroplast] + 2 Plastoquinone-9 [chloroplast] + 0.00847227 prot_G00024 [chloroplast] + 0.00585607 prot_G00137 [chloroplast] + 0.00852701 prot_G00232 [chloroplast] + 0.0043989 prot_G00284 [chloroplast] + 0.00411388 prot_G00503 [chloroplast] + 0.00354605 prot_G00579 [chloroplast] + 0.0105973 prot_G00800 [chloroplast] + 0.00334461 prot_G00816 [chloroplast] + 0.00721216 prot_G01079 [chloroplast] + 0.0170967 prot_G01731 [chloroplast] + 0.0033811 prot_G01740 [chloroplast] + 0.0118793 prot_G01761 [chloroplast] + 0.014829 prot_G01779 [chloroplast] + 0.0144323 prot_P56761 [chloroplast] + 0.00342562 prot_P56779 [chloroplast] + 0.00150243 prot_P56781 [chloroplast] + 0.0025454 prot_P56782 [chloroplast] + 0.00239724 prot_P56790 [chloroplast] + 0.00163125 prot_P60129 [chloroplast] + 0.00139477 prot_P61839 [chloroplast] + 0.00161446 prot_P62095 [chloroplast] + 0.00152104 prot_P62100 [chloroplast] + 0.00138054 prot_P62109 [chloroplast] + 0.00172321 prot_P62113 [chloroplast] -> O2, oxygen [chloroplast] + 4 H+, proton [thylakoidLumen] + 2 Plastoquinol-9 [chloroplast]
   Genes: ATTanz_1_CG10430 and ATTanz_1_CG11160 and ATTanz_1_CG11450 and ATTanz_1_CG12230 and ATTanz_1_1G15490 and ATTanz_1_1G42390 and ATTanz_1_1G59910 and ATTanz_1_1G70640 and ATTanz_1_2G14190 and ATTanz_1_2G29960 and ATTanz_1_3G30260 and ATTanz_1_3G46540 and ATTanz_1_4G28350 and AtCg00070 and AtCg00080 and AtCg00220 and AtCg00270 and AtCg00300 and AtCg00550 and AtCg00560 and AtCg00570 and AtCg00580 and AtCg00690 and AtCg00700
   KEGG R09503; MetaNetX MNXR112923

2802. photosystem II, EC 1.10.3.9
   2 H2O, water [chloroplast] + 4 H+, proton [chloroplast] + 4 Photon [chloroplast] + 2 Plastoquinone-9 [chloroplast] + 0.00847227 prot_G00024 [chloroplast] + 0.00585607 prot_G00137 [chloroplast] + 0.00852701 prot_G00232 [chloroplast] + 0.0043989 prot_G00284 [chloroplast] + 0.00411388 prot_G00503 [chloroplast] + 0.00354605 prot_G00579 [chloroplast] + 0.00334461 prot_G00816 [chloroplast] + 0.00721216 prot_G01079 [chloroplast] + 0.0106338 prot_G01365 [chloroplast] + 0.0118793 prot_G01589 [chloroplast] + 0.0266649 prot_G01698 [chloroplast] + 0.0170967 prot_G01731 [chloroplast] + 0.0033811 prot_G01765 [chloroplast] + 0.0144323 prot_P56761 [chloroplast] + 0.00342562 prot_P56779 [chloroplast] + 0.00150243 prot_P56781 [chloroplast] + 0.0025454 prot_P56782 [chloroplast] + 0.00239724 prot_P56790 [chloroplast] + 0.00163125 prot_P60129 [chloroplast] + 0.00139477 prot_P61839 [chloroplast] + 0.00161446 prot_P62095 [chloroplast] + 0.00152104 prot_P62100 [chloroplast] + 0.00138054 prot_P62109 [chloroplast] + 0.00172321 prot_P62113 [chloroplast] -> O2, oxygen [chloroplast] + 4 H+, proton [thylakoidLumen] + 2 Plastoquinol-9 [chloroplast]
   Genes: ATTanz_1_CG10300 and ATTanz_1_CG10540 and ATTanz_1_CG11360 and ATTanz_1_CG11450 and ATTanz_1_1G15490 and ATTanz_1_1G42390 and ATTanz_1_1G59910 and ATTanz_1_1G70640 and ATTanz_1_2G14190 and ATTanz_1_2G29960 and ATTanz_1_3G30260 and ATTanz_1_4G28350 and ATTanz_1_5G66040 and AtCg00070 and AtCg00080 and AtCg00220 and AtCg00270 and AtCg00300 and AtCg00550 and AtCg00560 and AtCg00570 and AtCg00580 and AtCg00690 and AtCg00700
   KEGG R09503; MetaNetX MNXR112923

2803. photosystem II, EC 1.10.3.9
   2 H2O, water [chloroplast] + 4 H+, proton [chloroplast] + 4 Photon [chloroplast] + 2 Plastoquinone-9 [chloroplast] + 0.00847227 prot_G00024 [chloroplast] + 0.00585607 prot_G00137 [chloroplast] + 0.00852701 prot_G00232 [chloroplast] + 0.0043989 prot_G00284 [chloroplast] + 0.00411388 prot_G00503 [chloroplast] + 0.00354605 prot_G00579 [chloroplast] + 0.0105973 prot_G00800 [chloroplast] + 0.00334461 prot_G00816 [chloroplast] + 0.00721216 prot_G01079 [chloroplast] + 0.0170967 prot_G01717 [chloroplast] + 0.0033811 prot_G01722 [chloroplast] + 0.0118793 prot_G01761 [chloroplast] + 0.014829 prot_G01779 [chloroplast] + 0.0144323 prot_P56761 [chloroplast] + 0.00342562 prot_P56779 [chloroplast] + 0.00150243 prot_P56781 [chloroplast] + 0.0025454 prot_P56782 [chloroplast] + 0.00239724 prot_P56790 [chloroplast] + 0.00163125 prot_P60129 [chloroplast] + 0.00139477 prot_P61839 [chloroplast] + 0.00161446 prot_P62095 [chloroplast] + 0.00152104 prot_P62100 [chloroplast] + 0.00138054 prot_P62109 [chloroplast] + 0.00172321 prot_P62113 [chloroplast] -> O2, oxygen [chloroplast] + 4 H+, proton [thylakoidLumen] + 2 Plastoquinol-9 [chloroplast]
   Genes: ATTanz_1_CG10430 and ATTanz_1_CG11150 and ATTanz_1_CG11460 and ATTanz_1_CG12230 and ATTanz_1_1G15490 and ATTanz_1_1G42390 and ATTanz_1_1G59910 and ATTanz_1_1G70640 and ATTanz_1_2G14190 and ATTanz_1_2G29960 and ATTanz_1_3G30260 and ATTanz_1_3G46540 and ATTanz_1_4G28350 and AtCg00070 and AtCg00080 and AtCg00220 and AtCg00270 and AtCg00300 and AtCg00550 and AtCg00560 and AtCg00570 and AtCg00580 and AtCg00690 and AtCg00700
   KEGG R09503; MetaNetX MNXR112923

2804. photosystem II, EC 1.10.3.9
   2 H2O, water [chloroplast] + 4 H+, proton [chloroplast] + 4 Photon [chloroplast] + 2 Plastoquinone-9 [chloroplast] + 0.00847227 prot_G00024 [chloroplast] + 0.00585607 prot_G00137 [chloroplast] + 0.00852701 prot_G00232 [chloroplast] + 0.0043989 prot_G00284 [chloroplast] + 0.00411388 prot_G00503 [chloroplast] + 0.00354605 prot_G00579 [chloroplast] + 0.0105973 prot_G00800 [chloroplast] + 0.00334461 prot_G00816 [chloroplast] + 0.00721216 prot_G01079 [chloroplast] + 0.0033811 prot_G01636 [chloroplast] + 0.0266649 prot_G01698 [chloroplast] + 0.0170967 prot_G01731 [chloroplast] + 0.0118793 prot_G01761 [chloroplast] + 0.0144323 prot_P56761 [chloroplast] + 0.00342562 prot_P56779 [chloroplast] + 0.00150243 prot_P56781 [chloroplast] + 0.0025454 prot_P56782 [chloroplast] + 0.00239724 prot_P56790 [chloroplast] + 0.00163125 prot_P60129 [chloroplast] + 0.00139477 prot_P61839 [chloroplast] + 0.00161446 prot_P62095 [chloroplast] + 0.00152104 prot_P62100 [chloroplast] + 0.00138054 prot_P62109 [chloroplast] + 0.00172321 prot_P62113 [chloroplast] -> O2, oxygen [chloroplast] + 4 H+, proton [thylakoidLumen] + 2 Plastoquinol-9 [chloroplast]
   Genes: ATTanz_1_CG10540 and ATTanz_1_CG11040 and ATTanz_1_CG11450 and ATTanz_1_CG12230 and ATTanz_1_1G15490 and ATTanz_1_1G42390 and ATTanz_1_1G59910 and ATTanz_1_1G70640 and ATTanz_1_2G14190 and ATTanz_1_2G29960 and ATTanz_1_3G30260 and ATTanz_1_3G46540 and ATTanz_1_4G28350 and AtCg00070 and AtCg00080 and AtCg00220 and AtCg00270 and AtCg00300 and AtCg00550 and AtCg00560 and AtCg00570 and AtCg00580 and AtCg00690 and AtCg00700
   KEGG R09503; MetaNetX MNXR112923

2805. photosystem II, EC 1.10.3.9
   2 H2O, water [chloroplast] + 4 H+, proton [chloroplast] + 4 Photon [chloroplast] + 2 Plastoquinone-9 [chloroplast] + 0.00847227 prot_G00024 [chloroplast] + 0.00585607 prot_G00137 [chloroplast] + 0.00852701 prot_G00232 [chloroplast] + 0.0043989 prot_G00284 [chloroplast] + 0.00411388 prot_G00503 [chloroplast] + 0.00354605 prot_G00579 [chloroplast] + 0.0105973 prot_G00800 [chloroplast] + 0.00334461 prot_G00816 [chloroplast] + 0.00721216 prot_G01079 [chloroplast] + 0.0170967 prot_G01601 [chloroplast] + 0.0266649 prot_G01698 [chloroplast] + 0.0033811 prot_G01722 [chloroplast] + 0.0118793 prot_G01761 [chloroplast] + 0.0144323 prot_P56761 [chloroplast] + 0.00342562 prot_P56779 [chloroplast] + 0.00150243 prot_P56781 [chloroplast] + 0.0025454 prot_P56782 [chloroplast] + 0.00239724 prot_P56790 [chloroplast] + 0.00163125 prot_P60129 [chloroplast] + 0.00139477 prot_P61839 [chloroplast] + 0.00161446 prot_P62095 [chloroplast] + 0.00152104 prot_P62100 [chloroplast] + 0.00138054 prot_P62109 [chloroplast] + 0.00172321 prot_P62113 [chloroplast] -> O2, oxygen [chloroplast] + 4 H+, proton [thylakoidLumen] + 2 Plastoquinol-9 [chloroplast]
   Genes: ATTanz_1_CG10540 and ATTanz_1_CG11030 and ATTanz_1_CG11460 and ATTanz_1_CG12230 and ATTanz_1_1G15490 and ATTanz_1_1G42390 and ATTanz_1_1G59910 and ATTanz_1_1G70640 and ATTanz_1_2G14190 and ATTanz_1_2G29960 and ATTanz_1_3G30260 and ATTanz_1_3G46540 and ATTanz_1_4G28350 and AtCg00070 and AtCg00080 and AtCg00220 and AtCg00270 and AtCg00300 and AtCg00550 and AtCg00560 and AtCg00570 and AtCg00580 and AtCg00690 and AtCg00700
   KEGG R09503; MetaNetX MNXR112923

2806. photosystem II, EC 1.10.3.9
   2 H2O, water [chloroplast] + 4 H+, proton [chloroplast] + 4 Photon [chloroplast] + 2 Plastoquinone-9 [chloroplast] + 0.00847227 prot_G00024 [chloroplast] + 0.00585607 prot_G00137 [chloroplast] + 0.00852701 prot_G00232 [chloroplast] + 0.0043989 prot_G00284 [chloroplast] + 0.00411388 prot_G00503 [chloroplast] + 0.00354605 prot_G00579 [chloroplast] + 0.0105973 prot_G00800 [chloroplast] + 0.00334461 prot_G00816 [chloroplast] + 0.00721216 prot_G01079 [chloroplast] + 0.0170967 prot_G01601 [chloroplast] + 0.0033811 prot_G01684 [chloroplast] + 0.0118793 prot_G01761 [chloroplast] + 0.014829 prot_G01779 [chloroplast] + 0.0144323 prot_P56761 [chloroplast] + 0.00342562 prot_P56779 [chloroplast] + 0.00150243 prot_P56781 [chloroplast] + 0.0025454 prot_P56782 [chloroplast] + 0.00239724 prot_P56790 [chloroplast] + 0.00163125 prot_P60129 [chloroplast] + 0.00139477 prot_P61839 [chloroplast] + 0.00161446 prot_P62095 [chloroplast] + 0.00152104 prot_P62100 [chloroplast] + 0.00138054 prot_P62109 [chloroplast] + 0.00172321 prot_P62113 [chloroplast] -> O2, oxygen [chloroplast] + 4 H+, proton [thylakoidLumen] + 2 Plastoquinol-9 [chloroplast]
   Genes: ATTanz_1_CG10430 and ATTanz_1_CG11030 and ATTanz_1_CG11570 and ATTanz_1_CG12230 and ATTanz_1_1G15490 and ATTanz_1_1G42390 and ATTanz_1_1G59910 and ATTanz_1_1G70640 and ATTanz_1_2G14190 and ATTanz_1_2G29960 and ATTanz_1_3G30260 and ATTanz_1_3G46540 and ATTanz_1_4G28350 and AtCg00070 and AtCg00080 and AtCg00220 and AtCg00270 and AtCg00300 and AtCg00550 and AtCg00560 and AtCg00570 and AtCg00580 and AtCg00690 and AtCg00700
   KEGG R09503; MetaNetX MNXR112923

2807. photosystem II, EC 1.10.3.9
   2 H2O, water [chloroplast] + 4 H+, proton [chloroplast] + 4 Photon [chloroplast] + 2 Plastoquinone-9 [chloroplast] + 0.00847227 prot_G00024 [chloroplast] + 0.00585607 prot_G00137 [chloroplast] + 0.00852701 prot_G00232 [chloroplast] + 0.0043989 prot_G00284 [chloroplast] + 0.00411388 prot_G00503 [chloroplast] + 0.00354605 prot_G00579 [chloroplast] + 0.0105973 prot_G00800 [chloroplast] + 0.00334461 prot_G00816 [chloroplast] + 0.00721216 prot_G01079 [chloroplast] + 0.0266649 prot_G01619 [chloroplast] + 0.0033811 prot_G01664 [chloroplast] + 0.0170967 prot_G01673 [chloroplast] + 0.0118793 prot_G01761 [chloroplast] + 0.0144323 prot_P56761 [chloroplast] + 0.00342562 prot_P56779 [chloroplast] + 0.00150243 prot_P56781 [chloroplast] + 0.0025454 prot_P56782 [chloroplast] + 0.00239724 prot_P56790 [chloroplast] + 0.00163125 prot_P60129 [chloroplast] + 0.00139477 prot_P61839 [chloroplast] + 0.00161446 prot_P62095 [chloroplast] + 0.00152104 prot_P62100 [chloroplast] + 0.00138054 prot_P62109 [chloroplast] + 0.00172321 prot_P62113 [chloroplast] -> O2, oxygen [chloroplast] + 4 H+, proton [thylakoidLumen] + 2 Plastoquinol-9 [chloroplast]
   Genes: ATTanz_1_CG10500 and ATTanz_1_CG11250 and ATTanz_1_CG11260 and ATTanz_1_CG12230 and ATTanz_1_1G15490 and ATTanz_1_1G42390 and ATTanz_1_1G59910 and ATTanz_1_1G70640 and ATTanz_1_2G14190 and ATTanz_1_2G29960 and ATTanz_1_3G30260 and ATTanz_1_3G46540 and ATTanz_1_4G28350 and AtCg00070 and AtCg00080 and AtCg00220 and AtCg00270 and AtCg00300 and AtCg00550 and AtCg00560 and AtCg00570 and AtCg00580 and AtCg00690 and AtCg00700
   KEGG R09503; MetaNetX MNXR112923

2808. photosystem II, EC 1.10.3.9
   2 H2O, water [chloroplast] + 4 H+, proton [chloroplast] + 4 Photon [chloroplast] + 2 Plastoquinone-9 [chloroplast] + 0.00847227 prot_G00024 [chloroplast] + 0.00585607 prot_G00137 [chloroplast] + 0.00852701 prot_G00232 [chloroplast] + 0.0043989 prot_G00284 [chloroplast] + 0.00411388 prot_G00503 [chloroplast] + 0.00354605 prot_G00579 [chloroplast] + 0.0105973 prot_G00800 [chloroplast] + 0.00334461 prot_G00816 [chloroplast] + 0.00721216 prot_G01079 [chloroplast] + 0.0266649 prot_G01619 [chloroplast] + 0.0033811 prot_G01740 [chloroplast] + 0.0118793 prot_G01761 [chloroplast] + 0.0167511 prot_G01767 [chloroplast] + 0.0144323 prot_P56761 [chloroplast] + 0.00342562 prot_P56779 [chloroplast] + 0.00150243 prot_P56781 [chloroplast] + 0.0025454 prot_P56782 [chloroplast] + 0.00239724 prot_P56790 [chloroplast] + 0.00163125 prot_P60129 [chloroplast] + 0.00139477 prot_P61839 [chloroplast] + 0.00161446 prot_P62095 [chloroplast] + 0.00152104 prot_P62100 [chloroplast] + 0.00138054 prot_P62109 [chloroplast] + 0.00172321 prot_P62113 [chloroplast] -> O2, oxygen [chloroplast] + 4 H+, proton [thylakoidLumen] + 2 Plastoquinol-9 [chloroplast]
   Genes: ATTanz_1_CG10500 and ATTanz_1_CG11160 and ATTanz_1_CG11350 and ATTanz_1_CG12230 and ATTanz_1_1G15490 and ATTanz_1_1G42390 and ATTanz_1_1G59910 and ATTanz_1_1G70640 and ATTanz_1_2G14190 and ATTanz_1_2G29960 and ATTanz_1_3G30260 and ATTanz_1_3G46540 and ATTanz_1_4G28350 and AtCg00070 and AtCg00080 and AtCg00220 and AtCg00270 and AtCg00300 and AtCg00550 and AtCg00560 and AtCg00570 and AtCg00580 and AtCg00690 and AtCg00700
   KEGG R09503; MetaNetX MNXR112923

2809. photosystem II, EC 1.10.3.9
   2 H2O, water [chloroplast] + 4 H+, proton [chloroplast] + 4 Photon [chloroplast] + 2 Plastoquinone-9 [chloroplast] + 0.00847227 prot_G00024 [chloroplast] + 0.00585607 prot_G00137 [chloroplast] + 0.00852701 prot_G00232 [chloroplast] + 0.0043989 prot_G00284 [chloroplast] + 0.00411388 prot_G00503 [chloroplast] + 0.00354605 prot_G00579 [chloroplast] + 0.0105973 prot_G00800 [chloroplast] + 0.00334461 prot_G00816 [chloroplast] + 0.00721216 prot_G01079 [chloroplast] + 0.0266649 prot_G01619 [chloroplast] + 0.0170967 prot_G01717 [chloroplast] + 0.0118793 prot_G01761 [chloroplast] + 0.0033811 prot_G01765 [chloroplast] + 0.0144323 prot_P56761 [chloroplast] + 0.00342562 prot_P56779 [chloroplast] + 0.00150243 prot_P56781 [chloroplast] + 0.0025454 prot_P56782 [chloroplast] + 0.00239724 prot_P56790 [chloroplast] + 0.00163125 prot_P60129 [chloroplast] + 0.00139477 prot_P61839 [chloroplast] + 0.00161446 prot_P62095 [chloroplast] + 0.00152104 prot_P62100 [chloroplast] + 0.00138054 prot_P62109 [chloroplast] + 0.00172321 prot_P62113 [chloroplast] -> O2, oxygen [chloroplast] + 4 H+, proton [thylakoidLumen] + 2 Plastoquinol-9 [chloroplast]
   Genes: ATTanz_1_CG10500 and ATTanz_1_CG11150 and ATTanz_1_CG11360 and ATTanz_1_CG12230 and ATTanz_1_1G15490 and ATTanz_1_1G42390 and ATTanz_1_1G59910 and ATTanz_1_1G70640 and ATTanz_1_2G14190 and ATTanz_1_2G29960 and ATTanz_1_3G30260 and ATTanz_1_3G46540 and ATTanz_1_4G28350 and AtCg00070 and AtCg00080 and AtCg00220 and AtCg00270 and AtCg00300 and AtCg00550 and AtCg00560 and AtCg00570 and AtCg00580 and AtCg00690 and AtCg00700
   KEGG R09503; MetaNetX MNXR112923

2810. photosystem II, EC 1.10.3.9
   2 H2O, water [chloroplast] + 4 H+, proton [chloroplast] + 4 Photon [chloroplast] + 2 Plastoquinone-9 [chloroplast] + 0.00847227 prot_G00024 [chloroplast] + 0.00585607 prot_G00137 [chloroplast] + 0.00852701 prot_G00232 [chloroplast] + 0.0043989 prot_G00284 [chloroplast] + 0.00411388 prot_G00503 [chloroplast] + 0.00354605 prot_G00579 [chloroplast] + 0.0105973 prot_G00800 [chloroplast] + 0.00334461 prot_G00816 [chloroplast] + 0.00721216 prot_G01079 [chloroplast] + 0.0170967 prot_G01673 [chloroplast] + 0.0266649 prot_G01696 [chloroplast] + 0.0033811 prot_G01740 [chloroplast] + 0.0118793 prot_G01761 [chloroplast] + 0.0144323 prot_P56761 [chloroplast] + 0.00342562 prot_P56779 [chloroplast] + 0.00150243 prot_P56781 [chloroplast] + 0.0025454 prot_P56782 [chloroplast] + 0.00239724 prot_P56790 [chloroplast] + 0.00163125 prot_P60129 [chloroplast] + 0.00139477 prot_P61839 [chloroplast] + 0.00161446 prot_P62095 [chloroplast] + 0.00152104 prot_P62100 [chloroplast] + 0.00138054 prot_P62109 [chloroplast] + 0.00172321 prot_P62113 [chloroplast] -> O2, oxygen [chloroplast] + 4 H+, proton [thylakoidLumen] + 2 Plastoquinol-9 [chloroplast]
   Genes: ATTanz_1_CG10590 and ATTanz_1_CG11160 and ATTanz_1_CG11250 and ATTanz_1_CG12230 and ATTanz_1_1G15490 and ATTanz_1_1G42390 and ATTanz_1_1G59910 and ATTanz_1_1G70640 and ATTanz_1_2G14190 and ATTanz_1_2G29960 and ATTanz_1_3G30260 and ATTanz_1_3G46540 and ATTanz_1_4G28350 and AtCg00070 and AtCg00080 and AtCg00220 and AtCg00270 and AtCg00300 and AtCg00550 and AtCg00560 and AtCg00570 and AtCg00580 and AtCg00690 and AtCg00700
   KEGG R09503; MetaNetX MNXR112923

2811. photosystem II, EC 1.10.3.9
   2 H2O, water [chloroplast] + 4 H+, proton [chloroplast] + 4 Photon [chloroplast] + 2 Plastoquinone-9 [chloroplast] + 0.00847227 prot_G00024 [chloroplast] + 0.00585607 prot_G00137 [chloroplast] + 0.00852701 prot_G00232 [chloroplast] + 0.0043989 prot_G00284 [chloroplast] + 0.00411388 prot_G00503 [chloroplast] + 0.00354605 prot_G00579 [chloroplast] + 0.0105973 prot_G00800 [chloroplast] + 0.00334461 prot_G00816 [chloroplast] + 0.00721216 prot_G01079 [chloroplast] + 0.0033811 prot_G01664 [chloroplast] + 0.0266649 prot_G01696 [chloroplast] + 0.0170967 prot_G01717 [chloroplast] + 0.0118793 prot_G01761 [chloroplast] + 0.0144323 prot_P56761 [chloroplast] + 0.00342562 prot_P56779 [chloroplast] + 0.00150243 prot_P56781 [chloroplast] + 0.0025454 prot_P56782 [chloroplast] + 0.00239724 prot_P56790 [chloroplast] + 0.00163125 prot_P60129 [chloroplast] + 0.00139477 prot_P61839 [chloroplast] + 0.00161446 prot_P62095 [chloroplast] + 0.00152104 prot_P62100 [chloroplast] + 0.00138054 prot_P62109 [chloroplast] + 0.00172321 prot_P62113 [chloroplast] -> O2, oxygen [chloroplast] + 4 H+, proton [thylakoidLumen] + 2 Plastoquinol-9 [chloroplast]
   Genes: ATTanz_1_CG10590 and ATTanz_1_CG11150 and ATTanz_1_CG11260 and ATTanz_1_CG12230 and ATTanz_1_1G15490 and ATTanz_1_1G42390 and ATTanz_1_1G59910 and ATTanz_1_1G70640 and ATTanz_1_2G14190 and ATTanz_1_2G29960 and ATTanz_1_3G30260 and ATTanz_1_3G46540 and ATTanz_1_4G28350 and AtCg00070 and AtCg00080 and AtCg00220 and AtCg00270 and AtCg00300 and AtCg00550 and AtCg00560 and AtCg00570 and AtCg00580 and AtCg00690 and AtCg00700
   KEGG R09503; MetaNetX MNXR112923

2812. photosystem II, EC 1.10.3.9
   2 H2O, water [chloroplast] + 4 H+, proton [chloroplast] + 4 Photon [chloroplast] + 2 Plastoquinone-9 [chloroplast] + 0.00847227 prot_G00024 [chloroplast] + 0.00585607 prot_G00137 [chloroplast] + 0.00852701 prot_G00232 [chloroplast] + 0.0043989 prot_G00284 [chloroplast] + 0.00411388 prot_G00503 [chloroplast] + 0.00354605 prot_G00579 [chloroplast] + 0.0105973 prot_G00800 [chloroplast] + 0.00334461 prot_G00816 [chloroplast] + 0.00721216 prot_G01079 [chloroplast] + 0.0266649 prot_G01619 [chloroplast] + 0.0170967 prot_G01639 [chloroplast] + 0.0033811 prot_G01684 [chloroplast] + 0.0118793 prot_G01761 [chloroplast] + 0.0144323 prot_P56761 [chloroplast] + 0.00342562 prot_P56779 [chloroplast] + 0.00150243 prot_P56781 [chloroplast] + 0.0025454 prot_P56782 [chloroplast] + 0.00239724 prot_P56790 [chloroplast] + 0.00163125 prot_P60129 [chloroplast] + 0.00139477 prot_P61839 [chloroplast] + 0.00161446 prot_P62095 [chloroplast] + 0.00152104 prot_P62100 [chloroplast] + 0.00138054 prot_P62109 [chloroplast] + 0.00172321 prot_P62113 [chloroplast] -> O2, oxygen [chloroplast] + 4 H+, proton [thylakoidLumen] + 2 Plastoquinol-9 [chloroplast]
   Genes: ATTanz_1_CG10500 and ATTanz_1_CG10930 and ATTanz_1_CG11570 and ATTanz_1_CG12230 and ATTanz_1_1G15490 and ATTanz_1_1G42390 and ATTanz_1_1G59910 and ATTanz_1_1G70640 and ATTanz_1_2G14190 and ATTanz_1_2G29960 and ATTanz_1_3G30260 and ATTanz_1_3G46540 and ATTanz_1_4G28350 and AtCg00070 and AtCg00080 and AtCg00220 and AtCg00270 and AtCg00300 and AtCg00550 and AtCg00560 and AtCg00570 and AtCg00580 and AtCg00690 and AtCg00700
   KEGG R09503; MetaNetX MNXR112923

2813. photosystem II, EC 1.10.3.9
   2 H2O, water [chloroplast] + 4 H+, proton [chloroplast] + 4 Photon [chloroplast] + 2 Plastoquinone-9 [chloroplast] + 0.00847227 prot_G00024 [chloroplast] + 0.00585607 prot_G00137 [chloroplast] + 0.00852701 prot_G00232 [chloroplast] + 0.0043989 prot_G00284 [chloroplast] + 0.00411388 prot_G00503 [chloroplast] + 0.00354605 prot_G00579 [chloroplast] + 0.00334461 prot_G00816 [chloroplast] + 0.00721216 prot_G01079 [chloroplast] + 0.0106338 prot_G01365 [chloroplast] + 0.0118793 prot_G01589 [chloroplast] + 0.0266649 prot_G01698 [chloroplast] + 0.0033811 prot_G01722 [chloroplast] + 0.0167511 prot_G01767 [chloroplast] + 0.0144323 prot_P56761 [chloroplast] + 0.00342562 prot_P56779 [chloroplast] + 0.00150243 prot_P56781 [chloroplast] + 0.0025454 prot_P56782 [chloroplast] + 0.00239724 prot_P56790 [chloroplast] + 0.00163125 prot_P60129 [chloroplast] + 0.00139477 prot_P61839 [chloroplast] + 0.00161446 prot_P62095 [chloroplast] + 0.00152104 prot_P62100 [chloroplast] + 0.00138054 prot_P62109 [chloroplast] + 0.00172321 prot_P62113 [chloroplast] -> O2, oxygen [chloroplast] + 4 H+, proton [thylakoidLumen] + 2 Plastoquinol-9 [chloroplast]
   Genes: ATTanz_1_CG10300 and ATTanz_1_CG10540 and ATTanz_1_CG11350 and ATTanz_1_CG11460 and ATTanz_1_1G15490 and ATTanz_1_1G42390 and ATTanz_1_1G59910 and ATTanz_1_1G70640 and ATTanz_1_2G14190 and ATTanz_1_2G29960 and ATTanz_1_3G30260 and ATTanz_1_4G28350 and ATTanz_1_5G66040 and AtCg00070 and AtCg00080 and AtCg00220 and AtCg00270 and AtCg00300 and AtCg00550 and AtCg00560 and AtCg00570 and AtCg00580 and AtCg00690 and AtCg00700
   KEGG R09503; MetaNetX MNXR112923

2814. photosystem II, EC 1.10.3.9
   2 H2O, water [chloroplast] + 4 H+, proton [chloroplast] + 4 Photon [chloroplast] + 2 Plastoquinone-9 [chloroplast] + 0.00847227 prot_G00024 [chloroplast] + 0.00585607 prot_G00137 [chloroplast] + 0.00852701 prot_G00232 [chloroplast] + 0.0043989 prot_G00284 [chloroplast] + 0.00411388 prot_G00503 [chloroplast] + 0.00354605 prot_G00579 [chloroplast] + 0.0105973 prot_G00800 [chloroplast] + 0.00334461 prot_G00816 [chloroplast] + 0.00721216 prot_G01079 [chloroplast] + 0.0266649 prot_G01619 [chloroplast] + 0.0033811 prot_G01636 [chloroplast] + 0.0170967 prot_G01731 [chloroplast] + 0.0118793 prot_G01761 [chloroplast] + 0.0144323 prot_P56761 [chloroplast] + 0.00342562 prot_P56779 [chloroplast] + 0.00150243 prot_P56781 [chloroplast] + 0.0025454 prot_P56782 [chloroplast] + 0.00239724 prot_P56790 [chloroplast] + 0.00163125 prot_P60129 [chloroplast] + 0.00139477 prot_P61839 [chloroplast] + 0.00161446 prot_P62095 [chloroplast] + 0.00152104 prot_P62100 [chloroplast] + 0.00138054 prot_P62109 [chloroplast] + 0.00172321 prot_P62113 [chloroplast] -> O2, oxygen [chloroplast] + 4 H+, proton [thylakoidLumen] + 2 Plastoquinol-9 [chloroplast]
   Genes: ATTanz_1_CG10500 and ATTanz_1_CG11040 and ATTanz_1_CG11450 and ATTanz_1_CG12230 and ATTanz_1_1G15490 and ATTanz_1_1G42390 and ATTanz_1_1G59910 and ATTanz_1_1G70640 and ATTanz_1_2G14190 and ATTanz_1_2G29960 and ATTanz_1_3G30260 and ATTanz_1_3G46540 and ATTanz_1_4G28350 and AtCg00070 and AtCg00080 and AtCg00220 and AtCg00270 and AtCg00300 and AtCg00550 and AtCg00560 and AtCg00570 and AtCg00580 and AtCg00690 and AtCg00700
   KEGG R09503; MetaNetX MNXR112923

2815. photosystem II, EC 1.10.3.9
   2 H2O, water [chloroplast] + 4 H+, proton [chloroplast] + 4 Photon [chloroplast] + 2 Plastoquinone-9 [chloroplast] + 0.00847227 prot_G00024 [chloroplast] + 0.00585607 prot_G00137 [chloroplast] + 0.00852701 prot_G00232 [chloroplast] + 0.0043989 prot_G00284 [chloroplast] + 0.00411388 prot_G00503 [chloroplast] + 0.00354605 prot_G00579 [chloroplast] + 0.0105973 prot_G00800 [chloroplast] + 0.00334461 prot_G00816 [chloroplast] + 0.00721216 prot_G01079 [chloroplast] + 0.0170967 prot_G01601 [chloroplast] + 0.0266649 prot_G01619 [chloroplast] + 0.0033811 prot_G01722 [chloroplast] + 0.0118793 prot_G01761 [chloroplast] + 0.0144323 prot_P56761 [chloroplast] + 0.00342562 prot_P56779 [chloroplast] + 0.00150243 prot_P56781 [chloroplast] + 0.0025454 prot_P56782 [chloroplast] + 0.00239724 prot_P56790 [chloroplast] + 0.00163125 prot_P60129 [chloroplast] + 0.00139477 prot_P61839 [chloroplast] + 0.00161446 prot_P62095 [chloroplast] + 0.00152104 prot_P62100 [chloroplast] + 0.00138054 prot_P62109 [chloroplast] + 0.00172321 prot_P62113 [chloroplast] -> O2, oxygen [chloroplast] + 4 H+, proton [thylakoidLumen] + 2 Plastoquinol-9 [chloroplast]
   Genes: ATTanz_1_CG10500 and ATTanz_1_CG11030 and ATTanz_1_CG11460 and ATTanz_1_CG12230 and ATTanz_1_1G15490 and ATTanz_1_1G42390 and ATTanz_1_1G59910 and ATTanz_1_1G70640 and ATTanz_1_2G14190 and ATTanz_1_2G29960 and ATTanz_1_3G30260 and ATTanz_1_3G46540 and ATTanz_1_4G28350 and AtCg00070 and AtCg00080 and AtCg00220 and AtCg00270 and AtCg00300 and AtCg00550 and AtCg00560 and AtCg00570 and AtCg00580 and AtCg00690 and AtCg00700
   KEGG R09503; MetaNetX MNXR112923

2816. photosystem II, EC 1.10.3.9
   2 H2O, water [chloroplast] + 4 H+, proton [chloroplast] + 4 Photon [chloroplast] + 2 Plastoquinone-9 [chloroplast] + 0.00847227 prot_G00024 [chloroplast] + 0.00585607 prot_G00137 [chloroplast] + 0.00852701 prot_G00232 [chloroplast] + 0.0043989 prot_G00284 [chloroplast] + 0.00411388 prot_G00503 [chloroplast] + 0.00354605 prot_G00579 [chloroplast] + 0.0105973 prot_G00800 [chloroplast] + 0.00334461 prot_G00816 [chloroplast] + 0.00721216 prot_G01079 [chloroplast] + 0.0033811 prot_G01636 [chloroplast] + 0.0266649 prot_G01696 [chloroplast] + 0.0118793 prot_G01761 [chloroplast] + 0.0167511 prot_G01767 [chloroplast] + 0.0144323 prot_P56761 [chloroplast] + 0.00342562 prot_P56779 [chloroplast] + 0.00150243 prot_P56781 [chloroplast] + 0.0025454 prot_P56782 [chloroplast] + 0.00239724 prot_P56790 [chloroplast] + 0.00163125 prot_P60129 [chloroplast] + 0.00139477 prot_P61839 [chloroplast] + 0.00161446 prot_P62095 [chloroplast] + 0.00152104 prot_P62100 [chloroplast] + 0.00138054 prot_P62109 [chloroplast] + 0.00172321 prot_P62113 [chloroplast] -> O2, oxygen [chloroplast] + 4 H+, proton [thylakoidLumen] + 2 Plastoquinol-9 [chloroplast]
   Genes: ATTanz_1_CG10590 and ATTanz_1_CG11040 and ATTanz_1_CG11350 and ATTanz_1_CG12230 and ATTanz_1_1G15490 and ATTanz_1_1G42390 and ATTanz_1_1G59910 and ATTanz_1_1G70640 and ATTanz_1_2G14190 and ATTanz_1_2G29960 and ATTanz_1_3G30260 and ATTanz_1_3G46540 and ATTanz_1_4G28350 and AtCg00070 and AtCg00080 and AtCg00220 and AtCg00270 and AtCg00300 and AtCg00550 and AtCg00560 and AtCg00570 and AtCg00580 and AtCg00690 and AtCg00700
   KEGG R09503; MetaNetX MNXR112923

2817. photosystem II, EC 1.10.3.9
   2 H2O, water [chloroplast] + 4 H+, proton [chloroplast] + 4 Photon [chloroplast] + 2 Plastoquinone-9 [chloroplast] + 0.00847227 prot_G00024 [chloroplast] + 0.00585607 prot_G00137 [chloroplast] + 0.00852701 prot_G00232 [chloroplast] + 0.0043989 prot_G00284 [chloroplast] + 0.00411388 prot_G00503 [chloroplast] + 0.00354605 prot_G00579 [chloroplast] + 0.0105973 prot_G00800 [chloroplast] + 0.00334461 prot_G00816 [chloroplast] + 0.00721216 prot_G01079 [chloroplast] + 0.0170967 prot_G01601 [chloroplast] + 0.0266649 prot_G01696 [chloroplast] + 0.0118793 prot_G01761 [chloroplast] + 0.0033811 prot_G01765 [chloroplast] + 0.0144323 prot_P56761 [chloroplast] + 0.00342562 prot_P56779 [chloroplast] + 0.00150243 prot_P56781 [chloroplast] + 0.0025454 prot_P56782 [chloroplast] + 0.00239724 prot_P56790 [chloroplast] + 0.00163125 prot_P60129 [chloroplast] + 0.00139477 prot_P61839 [chloroplast] + 0.00161446 prot_P62095 [chloroplast] + 0.00152104 prot_P62100 [chloroplast] + 0.00138054 prot_P62109 [chloroplast] + 0.00172321 prot_P62113 [chloroplast] -> O2, oxygen [chloroplast] + 4 H+, proton [thylakoidLumen] + 2 Plastoquinol-9 [chloroplast]
   Genes: ATTanz_1_CG10590 and ATTanz_1_CG11030 and ATTanz_1_CG11360 and ATTanz_1_CG12230 and ATTanz_1_1G15490 and ATTanz_1_1G42390 and ATTanz_1_1G59910 and ATTanz_1_1G70640 and ATTanz_1_2G14190 and ATTanz_1_2G29960 and ATTanz_1_3G30260 and ATTanz_1_3G46540 and ATTanz_1_4G28350 and AtCg00070 and AtCg00080 and AtCg00220 and AtCg00270 and AtCg00300 and AtCg00550 and AtCg00560 and AtCg00570 and AtCg00580 and AtCg00690 and AtCg00700
   KEGG R09503; MetaNetX MNXR112923

2818. photosystem II, EC 1.10.3.9
   2 H2O, water [chloroplast] + 4 H+, proton [chloroplast] + 4 Photon [chloroplast] + 2 Plastoquinone-9 [chloroplast] + 0.00847227 prot_G00024 [chloroplast] + 0.00585607 prot_G00137 [chloroplast] + 0.00852701 prot_G00232 [chloroplast] + 0.0043989 prot_G00284 [chloroplast] + 0.00411388 prot_G00503 [chloroplast] + 0.00354605 prot_G00579 [chloroplast] + 0.0105973 prot_G00800 [chloroplast] + 0.00334461 prot_G00816 [chloroplast] + 0.00721216 prot_G01079 [chloroplast] + 0.0033811 prot_G01568 [chloroplast] + 0.0266649 prot_G01696 [chloroplast] + 0.0170967 prot_G01731 [chloroplast] + 0.0118793 prot_G01761 [chloroplast] + 0.0144323 prot_P56761 [chloroplast] + 0.00342562 prot_P56779 [chloroplast] + 0.00150243 prot_P56781 [chloroplast] + 0.0025454 prot_P56782 [chloroplast] + 0.00239724 prot_P56790 [chloroplast] + 0.00163125 prot_P60129 [chloroplast] + 0.00139477 prot_P61839 [chloroplast] + 0.00161446 prot_P62095 [chloroplast] + 0.00152104 prot_P62100 [chloroplast] + 0.00138054 prot_P62109 [chloroplast] + 0.00172321 prot_P62113 [chloroplast] -> O2, oxygen [chloroplast] + 4 H+, proton [thylakoidLumen] + 2 Plastoquinol-9 [chloroplast]
   Genes: ATTanz_1_CG10590 and ATTanz_1_CG10940 and ATTanz_1_CG11450 and ATTanz_1_CG12230 and ATTanz_1_1G15490 and ATTanz_1_1G42390 and ATTanz_1_1G59910 and ATTanz_1_1G70640 and ATTanz_1_2G14190 and ATTanz_1_2G29960 and ATTanz_1_3G30260 and ATTanz_1_3G46540 and ATTanz_1_4G28350 and AtCg00070 and AtCg00080 and AtCg00220 and AtCg00270 and AtCg00300 and AtCg00550 and AtCg00560 and AtCg00570 and AtCg00580 and AtCg00690 and AtCg00700
   KEGG R09503; MetaNetX MNXR112923

2819. photosystem II, EC 1.10.3.9
   2 H2O, water [chloroplast] + 4 H+, proton [chloroplast] + 4 Photon [chloroplast] + 2 Plastoquinone-9 [chloroplast] + 0.00847227 prot_G00024 [chloroplast] + 0.00585607 prot_G00137 [chloroplast] + 0.00852701 prot_G00232 [chloroplast] + 0.0043989 prot_G00284 [chloroplast] + 0.00411388 prot_G00503 [chloroplast] + 0.00354605 prot_G00579 [chloroplast] + 0.0105973 prot_G00800 [chloroplast] + 0.00334461 prot_G00816 [chloroplast] + 0.00721216 prot_G01079 [chloroplast] + 0.0170967 prot_G01639 [chloroplast] + 0.0266649 prot_G01696 [chloroplast] + 0.0033811 prot_G01722 [chloroplast] + 0.0118793 prot_G01761 [chloroplast] + 0.0144323 prot_P56761 [chloroplast] + 0.00342562 prot_P56779 [chloroplast] + 0.00150243 prot_P56781 [chloroplast] + 0.0025454 prot_P56782 [chloroplast] + 0.00239724 prot_P56790 [chloroplast] + 0.00163125 prot_P60129 [chloroplast] + 0.00139477 prot_P61839 [chloroplast] + 0.00161446 prot_P62095 [chloroplast] + 0.00152104 prot_P62100 [chloroplast] + 0.00138054 prot_P62109 [chloroplast] + 0.00172321 prot_P62113 [chloroplast] -> O2, oxygen [chloroplast] + 4 H+, proton [thylakoidLumen] + 2 Plastoquinol-9 [chloroplast]
   Genes: ATTanz_1_CG10590 and ATTanz_1_CG10930 and ATTanz_1_CG11460 and ATTanz_1_CG12230 and ATTanz_1_1G15490 and ATTanz_1_1G42390 and ATTanz_1_1G59910 and ATTanz_1_1G70640 and ATTanz_1_2G14190 and ATTanz_1_2G29960 and ATTanz_1_3G30260 and ATTanz_1_3G46540 and ATTanz_1_4G28350 and AtCg00070 and AtCg00080 and AtCg00220 and AtCg00270 and AtCg00300 and AtCg00550 and AtCg00560 and AtCg00570 and AtCg00580 and AtCg00690 and AtCg00700
   KEGG R09503; MetaNetX MNXR112923

2820. photosystem II, EC 1.10.3.9
   2 H2O, water [chloroplast] + 4 H+, proton [chloroplast] + 4 Photon [chloroplast] + 2 Plastoquinone-9 [chloroplast] + 0.00847227 prot_G00024 [chloroplast] + 0.00585607 prot_G00137 [chloroplast] + 0.00852701 prot_G00232 [chloroplast] + 0.0043989 prot_G00284 [chloroplast] + 0.00411388 prot_G00503 [chloroplast] + 0.00354605 prot_G00579 [chloroplast] + 0.0105973 prot_G00800 [chloroplast] + 0.00334461 prot_G00816 [chloroplast] + 0.00721216 prot_G01079 [chloroplast] + 0.0170967 prot_G01673 [chloroplast] + 0.0266649 prot_G01698 [chloroplast] + 0.0033811 prot_G01740 [chloroplast] + 0.0118793 prot_G01761 [chloroplast] + 0.0144323 prot_P56761 [chloroplast] + 0.00342562 prot_P56779 [chloroplast] + 0.00150243 prot_P56781 [chloroplast] + 0.0025454 prot_P56782 [chloroplast] + 0.00239724 prot_P56790 [chloroplast] + 0.00163125 prot_P60129 [chloroplast] + 0.00139477 prot_P61839 [chloroplast] + 0.00161446 prot_P62095 [chloroplast] + 0.00152104 prot_P62100 [chloroplast] + 0.00138054 prot_P62109 [chloroplast] + 0.00172321 prot_P62113 [chloroplast] -> O2, oxygen [chloroplast] + 4 H+, proton [thylakoidLumen] + 2 Plastoquinol-9 [chloroplast]
   Genes: ATTanz_1_CG10540 and ATTanz_1_CG11160 and ATTanz_1_CG11250 and ATTanz_1_CG12230 and ATTanz_1_1G15490 and ATTanz_1_1G42390 and ATTanz_1_1G59910 and ATTanz_1_1G70640 and ATTanz_1_2G14190 and ATTanz_1_2G29960 and ATTanz_1_3G30260 and ATTanz_1_3G46540 and ATTanz_1_4G28350 and AtCg00070 and AtCg00080 and AtCg00220 and AtCg00270 and AtCg00300 and AtCg00550 and AtCg00560 and AtCg00570 and AtCg00580 and AtCg00690 and AtCg00700
   KEGG R09503; MetaNetX MNXR112923

2821. photosystem II, EC 1.10.3.9
   2 H2O, water [chloroplast] + 4 H+, proton [chloroplast] + 4 Photon [chloroplast] + 2 Plastoquinone-9 [chloroplast] + 0.00847227 prot_G00024 [chloroplast] + 0.00585607 prot_G00137 [chloroplast] + 0.00852701 prot_G00232 [chloroplast] + 0.0043989 prot_G00284 [chloroplast] + 0.00411388 prot_G00503 [chloroplast] + 0.00354605 prot_G00579 [chloroplast] + 0.0105973 prot_G00800 [chloroplast] + 0.00334461 prot_G00816 [chloroplast] + 0.00721216 prot_G01079 [chloroplast] + 0.0033811 prot_G01664 [chloroplast] + 0.0266649 prot_G01698 [chloroplast] + 0.0170967 prot_G01717 [chloroplast] + 0.0118793 prot_G01761 [chloroplast] + 0.0144323 prot_P56761 [chloroplast] + 0.00342562 prot_P56779 [chloroplast] + 0.00150243 prot_P56781 [chloroplast] + 0.0025454 prot_P56782 [chloroplast] + 0.00239724 prot_P56790 [chloroplast] + 0.00163125 prot_P60129 [chloroplast] + 0.00139477 prot_P61839 [chloroplast] + 0.00161446 prot_P62095 [chloroplast] + 0.00152104 prot_P62100 [chloroplast] + 0.00138054 prot_P62109 [chloroplast] + 0.00172321 prot_P62113 [chloroplast] -> O2, oxygen [chloroplast] + 4 H+, proton [thylakoidLumen] + 2 Plastoquinol-9 [chloroplast]
   Genes: ATTanz_1_CG10540 and ATTanz_1_CG11150 and ATTanz_1_CG11260 and ATTanz_1_CG12230 and ATTanz_1_1G15490 and ATTanz_1_1G42390 and ATTanz_1_1G59910 and ATTanz_1_1G70640 and ATTanz_1_2G14190 and ATTanz_1_2G29960 and ATTanz_1_3G30260 and ATTanz_1_3G46540 and ATTanz_1_4G28350 and AtCg00070 and AtCg00080 and AtCg00220 and AtCg00270 and AtCg00300 and AtCg00550 and AtCg00560 and AtCg00570 and AtCg00580 and AtCg00690 and AtCg00700
   KEGG R09503; MetaNetX MNXR112923

2822. photosystem II, EC 1.10.3.9
   2 H2O, water [chloroplast] + 4 H+, proton [chloroplast] + 4 Photon [chloroplast] + 2 Plastoquinone-9 [chloroplast] + 0.00847227 prot_G00024 [chloroplast] + 0.00585607 prot_G00137 [chloroplast] + 0.00852701 prot_G00232 [chloroplast] + 0.0043989 prot_G00284 [chloroplast] + 0.00411388 prot_G00503 [chloroplast] + 0.00354605 prot_G00579 [chloroplast] + 0.0105973 prot_G00800 [chloroplast] + 0.00334461 prot_G00816 [chloroplast] + 0.00721216 prot_G01079 [chloroplast] + 0.0033811 prot_G01664 [chloroplast] + 0.0170967 prot_G01673 [chloroplast] + 0.0118793 prot_G01761 [chloroplast] + 0.014829 prot_G01779 [chloroplast] + 0.0144323 prot_P56761 [chloroplast] + 0.00342562 prot_P56779 [chloroplast] + 0.00150243 prot_P56781 [chloroplast] + 0.0025454 prot_P56782 [chloroplast] + 0.00239724 prot_P56790 [chloroplast] + 0.00163125 prot_P60129 [chloroplast] + 0.00139477 prot_P61839 [chloroplast] + 0.00161446 prot_P62095 [chloroplast] + 0.00152104 prot_P62100 [chloroplast] + 0.00138054 prot_P62109 [chloroplast] + 0.00172321 prot_P62113 [chloroplast] -> O2, oxygen [chloroplast] + 4 H+, proton [thylakoidLumen] + 2 Plastoquinol-9 [chloroplast]
   Genes: ATTanz_1_CG10430 and ATTanz_1_CG11250 and ATTanz_1_CG11260 and ATTanz_1_CG12230 and ATTanz_1_1G15490 and ATTanz_1_1G42390 and ATTanz_1_1G59910 and ATTanz_1_1G70640 and ATTanz_1_2G14190 and ATTanz_1_2G29960 and ATTanz_1_3G30260 and ATTanz_1_3G46540 and ATTanz_1_4G28350 and AtCg00070 and AtCg00080 and AtCg00220 and AtCg00270 and AtCg00300 and AtCg00550 and AtCg00560 and AtCg00570 and AtCg00580 and AtCg00690 and AtCg00700
   KEGG R09503; MetaNetX MNXR112923

2823. photosystem II, EC 1.10.3.9
   2 H2O, water [chloroplast] + 4 H+, proton [chloroplast] + 4 Photon [chloroplast] + 2 Plastoquinone-9 [chloroplast] + 0.00847227 prot_G00024 [chloroplast] + 0.00585607 prot_G00137 [chloroplast] + 0.00852701 prot_G00232 [chloroplast] + 0.0043989 prot_G00284 [chloroplast] + 0.00411388 prot_G00503 [chloroplast] + 0.00354605 prot_G00579 [chloroplast] + 0.0105973 prot_G00800 [chloroplast] + 0.00334461 prot_G00816 [chloroplast] + 0.00721216 prot_G01079 [chloroplast] + 0.0033811 prot_G01740 [chloroplast] + 0.0118793 prot_G01761 [chloroplast] + 0.0167511 prot_G01767 [chloroplast] + 0.014829 prot_G01779 [chloroplast] + 0.0144323 prot_P56761 [chloroplast] + 0.00342562 prot_P56779 [chloroplast] + 0.00150243 prot_P56781 [chloroplast] + 0.0025454 prot_P56782 [chloroplast] + 0.00239724 prot_P56790 [chloroplast] + 0.00163125 prot_P60129 [chloroplast] + 0.00139477 prot_P61839 [chloroplast] + 0.00161446 prot_P62095 [chloroplast] + 0.00152104 prot_P62100 [chloroplast] + 0.00138054 prot_P62109 [chloroplast] + 0.00172321 prot_P62113 [chloroplast] -> O2, oxygen [chloroplast] + 4 H+, proton [thylakoidLumen] + 2 Plastoquinol-9 [chloroplast]
   Genes: ATTanz_1_CG10430 and ATTanz_1_CG11160 and ATTanz_1_CG11350 and ATTanz_1_CG12230 and ATTanz_1_1G15490 and ATTanz_1_1G42390 and ATTanz_1_1G59910 and ATTanz_1_1G70640 and ATTanz_1_2G14190 and ATTanz_1_2G29960 and ATTanz_1_3G30260 and ATTanz_1_3G46540 and ATTanz_1_4G28350 and AtCg00070 and AtCg00080 and AtCg00220 and AtCg00270 and AtCg00300 and AtCg00550 and AtCg00560 and AtCg00570 and AtCg00580 and AtCg00690 and AtCg00700
   KEGG R09503; MetaNetX MNXR112923

Subsystem: Lightreactions